Pathway: Novobiocin biosynthesis - Amycolatopsis mediterranei U32
KEGG pathway amd00401
Organism: Amycolatopsis mediterranei U32 (Prokaryotes > Bacteria > Actinomycetota > Amycolatopsis)
Projected from a reference pathway through KEGG orthologs, so not all of it need apply to this organism.
Class: Metabolism > Biosynthesis of other secondary metabolites

## Reactions
L-Tyrosine <=> 3-(4-Hydroxyphenyl)pyruvate. L-Tyrosine + 2-Oxoglutarate <=> 3-(4-Hydroxyphenyl)pyruvate + L-Glutamate (R00734, EC 2.6.1.9). Catalysed by histidinol-phosphate aminotransferase: hisC (AMED_0272), hisC (AMED_2252), hisC (AMED_7051).
Prephenate => 3-(4-Hydroxyphenyl)pyruvate. Prephenate + NAD+ <=> 3-(4-Hydroxyphenyl)pyruvate + CO2 + NADH + H+ (R01728, EC 1.3.1.12). Catalysed by prephenate dehydrogenase: AMED_0310.

## Compounds on the reference map, across all species
L-Tyrosine; L-Proline; Prephenate; 3-(4-Hydroxyphenyl)pyruvate; Coumermycin A1; Novobiocin; Clorobiocin; 3-Dimethylallyl-4-hydroxyphenylpyruvate; 3-Dimethylallyl-4-hydroxymandelic acid; 3-Dimethylallyl-4-hydroxybenzoate; 3-Dimethylallyl-4-hydroxybenzaldehyde; 3-Dimethylallyl-beta-hydroxy-L-tyrosyl-[pcp]; L-Tyrosyl-[pcp]; beta-Hydroxy-L-tyrosyl-[pcp]; beta-Keto-L-tyrosyl-[pcp]; 2-Hydroxy-beta-keto-L-tyrosyl-[pcp]; 3-Amino-4,7-dihydroxycoumarin; 3-Amino-4,7-dihydroxy-8-chlorocoumarin; L-Prolyl-[pcp]; Chlorobiocic acid; Novclobiocin 105; Novclobiocin 104; Novobiocic acid; Demethyldecarbamoylnovobiocin; Decarbamoylnovobiocin; 3-Methylpyrrole-2,4-dicarboxylic acid; Coumermic acid; Coumermycin D; dTDP-5-dimethyl-L-lyxose; Pyrrole-2-carbonyl-[pcp]; 8-Demethylnovobiocic acid; 5-[[(4,7-Dihydroxy-2-oxo-2H-1-benzopyran-3-yl)amino]carbonyl]-4-methyl-1H-pyrrole-3-carboxylate

## Drugs
Coumermycin (USAN)

## Related pathways
Arginine and proline metabolism; Phenylalanine, tyrosine and tryptophan biosynthesis; Polyketide sugar unit biosynthesis
